Phosphatidylethanolamine Biosynthesis PE(16:0/20:1(13Z)) (SMP0071729, PW072745)

Organism: Arabidopsis thaliana
Category: Metabolite Pathway / Metabolic

Summary
Phosphatidylethanolamines (PE) are a class of phospholipids that incorporate a phosphoric acid headgroup into a diacylglycerol backbone. They are the second most abundant phospholipid in eukaryotic cell membranes, and contrary to phosphatidylcholine, it is concentrated with phosphatidylserine in the cell membrane's inner leaflet. In Arabidopsis thaliana, there exist two phosphatidylethanolamine biosynthesis pathways. The first pathway consists of mainly enzymes localized to either the cytosol or the cell membrane. Cell membrane-localized enzymes in this pathway are not drawn as such for clarity. Instead, they are indicated with a dark green colour and appear to be free floating in the cytosol. This first pathway begins with serine decarboxylase catalyzing the biosynthesis of ethanolamine from serine. It requires pyridoxal 5'-phosphate as a cofactor. Next, choline/ethanolamine kinase, localized to the cell membrane, catalyzes the conversion of ethanolamine to phosphoethanolamine. Then ethanolamine-phosphate cytidylyltransferase, localized to the mitochondria outer membrane, catalyzes the conversion of phosphoethanolamine to CDP-ethanolamine. Last, choline/ethanolaminephosphotransferase, localized to the cell membrane, catalyzes phosphatidylethanolamine CDP-ethanolamine, respectively. The second pathway consists of mainly enzymes localized to the endoplasmic reticulum membrane (also depicted in dark green in the image. Beginning in the cytosol, glycerol-3-phosphate dehydrogenase [NAD(+)] catalyzes the interconversion of glycerone phosphate (from glycolysis) and glycerol 3-phosphate. After glycerol 3-phosphate enters the endoplasmic reticulum, glycerol-3-phosphate acyltransferase esterifies the acyl-group from acyl-CoA to the sn-1 position of glycerol-3-phosphate. Third, 1-acyl-sn-glycerol-3-phosphate acyltransferase 2 catalyzes the conversion of lysophosphatidic acid (LPA or 1-acyl-sn-glycerol 3-phosphate) into phosphatidic acid (PA or 1,2-diacyl-sn-glycerol 3-phosphate) by incorporating an acyl moiety at the 2nd position. Fourth, phosphatidate cytidylyltransferase catalyzes the conversion of a 1,2-diacyl-sn-glycerol 3-phosphate into a CDP-diacylglycerol. It requires a magnesium ion as a cofactor. Fifth, CDP-diacylglycerol--serine O-phosphatidyltransferase catalyzes the synthesis of phosphatidylserine from L-serine and a CDP-diacylglycerol. Last, phosphatidylserine decarboxylase catalyzes the formation of phosphatidylethanolamine from phosphatidylserine. It requires pyruvate as a cofactor.

Reactions
1. Hydrogen Ion + L-Serine => Ethanolamine + Carbon dioxide; enzyme: serine decarboxylase (EMB1075); EC 4.1.1.-
2. Ethanolamine + Adenosine triphosphate => Adenosine diphosphate + Hydrogen Ion + O-Phosphoethanolamine; enzyme: choline/ethanolamine kinase (CK1); EC 2.7.1.82
3. Cytidine triphosphate + O-Phosphoethanolamine => CDP-Ethanolamine + Pyrophosphate; enzyme: ethanolamine-phosphate cytidylyltransferase (PECT1); EC 2.7.7.14
4. NADH + Dihydroxyacetone phosphate + Hydrogen Ion <=> NAD + Glycerol 3-phosphate; enzyme: glycerol-3-phosphate dehydrogenase [NAD(+)] (GPDHC1); EC 1.1.1.8
5. Transport: Glycerol 3-phosphate [Cytosol] => Glycerol 3-phosphate [Endoplasmic Reticulum]
6. Palmityl-CoA + Glycerol 3-phosphate => Coenzyme A + LPA(16:0/0:0); enzyme: glycerol-3-phosphate acyltransferase 1 (GPAT1)
7. Paullinoyl-CoA + LPA(16:0/0:0) => Coenzyme A + PA(16:0/20:1(13Z)); enzyme: 1-acyl-sn-glycerol-3-phosphate acyltransferase 2 (LPAT2)
8. Cytidine triphosphate + PA(16:0/20:1(13Z)) => CDP-DG(16:0/20:1(13Z)) + Pyrophosphate; enzyme: phosphatidate cytidylyltransferase 1 (CDS1)
9. CDP-DG(16:0/20:1(13Z)) + L-Serine => Cytidine monophosphate + PS(16:0/20:1(13Z)); enzyme: CDP-diacylglycerol--serine O-phosphatidyltransferase (PSS1)
10. PS(16:0/20:1(13Z)) => Carbon dioxide + PE(16:0/20:1(13Z)); enzyme: phosphatidylserine decarboxylase proenzyme 3 (PSD3)
11. Transport: PE(16:0/20:1(13Z)) [Endoplasmic Reticulum] => PE(16:0/20:1(13Z)) [Cytosol]
12. Water + PE(16:0/20:1(13Z)) => DG(16:0/20:1(13Z)/0:0) + O-Phosphoethanolamine; enzyme: non-specific phospholipase C4 (NPC4)
13. CDP-Ethanolamine + DG(16:0/20:1(13Z)/0:0) => Cytidine monophosphate + PE(16:0/20:1(13Z)); enzyme: choline/ethanolaminephosphotransferase 1 (AAPT1)
14. Water + PE(16:0/20:1(13Z)) => Ethanolamine + PA(16:0/20:1(13Z)); enzyme: phospholipase D alpha (PLDALPHA1)

Linked pathways
Phosphatidylcholine Biosynthesis via O-Phosphoethanolamine; Glycolysis via Dihydroxyacetone phosphate

Proteins
choline/ethanolamine kinase (CK1, Q9M9H6); serine decarboxylase (EMB1075, Q9MA74); phospholipase D alpha (PLDALPHA1, Q38882); phosphatidylserine decarboxylase proenzyme 3 (PSD3, A4GNA8); non-specific phospholipase C4 (NPC4, Q9SRQ7); choline/ethanolaminephosphotransferase 1 (AAPT1, O82567); ethanolamine-phosphate cytidylyltransferase (PECT1, Q9ZVI9); CDP-diacylglycerol--serine O-phosphatidyltransferase (PSS1, F4HXY7); 1-acyl-sn-glycerol-3-phosphate acyltransferase 2 (LPAT2, Q8LG50); phosphatidate cytidylyltransferase 1 (CDS1, O04928); glycerol-3-phosphate dehydrogenase [NAD(+)] (GPDHC1, O22216); glycerol-3-phosphate acyltransferase 1 (GPAT1, Q9SHJ5)

Metabolites
Adenosine diphosphate; Adenosine triphosphate; CDP-DG(16:0/20:1(13Z)); CDP-Ethanolamine; Carbon dioxide; Coenzyme A; Cytidine monophosphate; Cytidine triphosphate; DG(16:0/20:1(13Z)/0:0); Dihydroxyacetone phosphate; Ethanolamine; Glycerol 3-phosphate; Hydrogen Ion; L-Serine; LPA(16:0/0:0); NAD; NADH; O-Phosphoethanolamine; PA(16:0/20:1(13Z)); PE(16:0/20:1(13Z)); PS(16:0/20:1(13Z)); Palmityl-CoA; Paullinoyl-CoA; Pyrophosphate; Water

References
PMID 21554450, PMID 15772283, PMID 22791820, PMID 23995083, PMID 15147879, PMID 11130712, PMID 27862469, PMID 14593172